Path2Models BMID000000142509: Thiamine metabolism
Organism: Naumovozyma castellii (strain ATCC 76901 / CBS 4309 / NBRC 1992 / NRRL Y-12630)
8 reactions and 4 genes.
The model assigns no subsystems; reactions are grouped by the KEGG pathway of their KEGG reaction, so a group may be only a fragment of its pathway. Arrows are two-way because the pipeline did not curate directions.

1. ATP:thiamine-diphosphate phosphotransferase, EC 2.7.4.15, 2.7.6.2
   Thiamin triphosphate + ADP <-> ATP + Thiamine diphosphate  (intracellular)
   Genes: NCAS_0H02310

2. ATP:thiamine diphosphotransferase, EC 2.7.6.2
   H(+) + AMP + Thiamine diphosphate <-> ATP + Thiamine  (intracellular)
   Genes: NCAS_0H02310

3. Thiamin-triphosphate phosphohydrolase, EC 3.6.1.28
   Thiamin triphosphate + H2O <-> H(+) + Thiamine diphosphate + phosphate  (intracellular)
   Genes: NCAS_0H02310

4. L-cysteine:[ThiI] sulfurtransferase, EC 2.8.1.7
   L-cysteine zwitterion + [Enzyme]-cysteine <-> L-alanine zwitterion + [Enzyme]-S-sulfanylcysteine  (intracellular)
   Genes: NCAS_0C04860

5. ATP:4-methyl-5-(2-hydroxyethyl)-thiazole 2-phosphotransferase, EC 2.7.1.50
   H(+) + ADP + 4-methyl-5-(2-phosphonatooxyethyl)thiazole(2-) <-> ATP + 5-(2-hydroxyethyl)-4-methylthiazole  (intracellular)
   Genes: NCAS_0A01010

6. ATP:4-amino-2-methyl-5-phosphomethylpyrimidine phosphotransferase, EC 2.7.4.7
   2-Methyl-4-amino-5-hydroxymethylpyrimidine diphosphate + ADP <-> ATP + 4-amino-2-methyl-5-phosphonatomethylpyrimidine(2-)  (intracellular)
   Genes: NCAS_0C03670

7. ATP:4-amino-5-hydroxymethyl-2-methylpyrimidine 5-phosphotransferase, EC 2.7.1.49
   H(+) + ADP + 4-amino-2-methyl-5-phosphonatomethylpyrimidine(2-) <-> ATP + 4-amino-5-hydroxymethyl-2-methylpyrimidine  (intracellular)
   Genes: NCAS_0C03670

8. 2-methyl-4-amino-5-hydroxymethylpyrimidine-diphosphate:4-methyl-5-(2-phosphoethyl)-thiazole 2-methyl-4-aminopyridine-5-methenyltransferase, EC 2.5.1.3
   H(+) + 2-Methyl-4-amino-5-hydroxymethylpyrimidine diphosphate + 4-methyl-5-(2-phosphonatooxyethyl)thiazole(2-) <-> diphosphate(3-) + thiamine(1+) monophosphate(2-)  (intracellular)
   Genes: NCAS_0A01010

Genes: NCAS_0H02310, NCAS_0C04860, NCAS_0A01010, NCAS_0C03670